One subsystem of GCF_002814255.1 (pascalaldo/bigg_models_data), a genome-scale metabolic model of an organism or community that the file does not name: 27 reactions and 2 genes.
The model file names no subsystems; reactions are grouped by the subsystem or pathway that their identifiers have in BiGG, VMH, KEGG or MetaCyc, so a group may be only a fragment of its pathway.

- CO2 [extracellular space] ⇌ CO2 [periplasm]. CO2 transport via diffusion (extracellular to periplasm), spontaneous (no gene).
- Fe2+ [extracellular space] ⇌ Fe2+ [periplasm]. Iron (II) transport via diffusion (extracellular to periplasm), encoded by CLOINNGCF_002814255_15975.
- Hydrogen peroxide [extracellular space] ⇌ Hydrogen peroxide [periplasm]. Hydrogen peroxide transport via diffusion (external), spontaneous (no gene).
- H2O [extracellular space] ⇌ H2O [periplasm]. H2O transport via diffusion (extracellular to periplasm), spontaneous (no gene).
- Methanol [extracellular space] ⇌ Methanol [periplasm]. Methanol transport via diffusion (extracellular to periplasm), spontaneous (no gene).
- Magnesium [extracellular space] ⇌ Magnesium [periplasm]. Magnesium (Mg+2) transport via diffusion (extracellular to periplasm), encoded by CLOINNGCF_002814255_01720.
- Ammonium [extracellular space] ⇌ Ammonium [periplasm]. Ammonia transport via diffusion (extracellular to periplasm), spontaneous (no gene).
- O2 [extracellular space] ⇌ O2 [periplasm]. Oxygen transport via diffusion (extracellular to periplasm), spontaneous (no gene).
Boundary reactions, extracellular space, both ways: Adenine; 2-Aminoethylphosphonate; N-Acetyl-D-glucosamine(anhydrous)N-Acetylmuramic acid; L-Arginine; Cadmium; D-Fructose; D Galactosamine C6H13NO5; Beta D-Galactose; Hydrogen; Hypoxanthine; Potassium; L-alanine-L-glutamate; 2(alpha-D-Mannosyl)-D-glycerate; D-Mannitol; L-Prolinylglycine; Selenate; Succinate; Trehalose; Urea.

Subsystem: Transport, Outer Membrane Porin